A KEGG organism pathway
Organism: Lysinibacillus sp. CD3-6 (Prokaryotes > Bacteria > Bacilli > Lysinibacillus) (part 2 of 2)
The steps and any description are KEGG's general ones. This genome's genes are matched to them by orthology.

Reaction sequence 14:
8. 1,4-Dihydroxy-2-naphthoate + all-trans-Polyprenyl diphosphate => Demethylmenaquinol. all-trans-Polyprenyl diphosphate + 1,4-Dihydroxy-2-naphthoate <=> Demethylmenaquinol + Diphosphate + CO2 (R10757, EC 2.5.1.74). Catalysed by 1,4-dihydroxy-2-naphthoate polyprenyltransferase: FH508_0018620.
9. Demethylmenaquinol => Menaquinol. Demethylmenaquinol + S-Adenosyl-L-methionine <=> Menaquinol + S-Adenosyl-L-homocysteine (R09736, EC 2.1.1.163). Catalysed by demethylmenaquinone methyltransferase / 2-methoxy-6-polyprenyl-1,4-benzoquinol methylase: FH508_0007870.

Reaction sequence 15 (genes listed for only part of it):
1. Malonyl-[acyl-carrier protein] => Malonyl-[acp] methyl ester. Reaction R09543. No gene is listed for this step.
2. Malonyl-[acp] methyl ester => 3-Ketoglutaryl-[acp] methyl ester. Malonyl-[acp] methyl ester + Malonyl-[acyl-carrier protein] <=> 3-Ketoglutaryl-[acp] methyl ester + CO2 + Acyl-carrier protein (R10115, EC 2.3.1.179). Catalysed by 3-oxoacyl-[acyl-carrier-protein] synthase II: fabF (FH508_0003505), fabF (FH508_0006110), FH508_0017025.
3. 3-Ketoglutaryl-[acp] methyl ester => 3-Hydroxyglutaryl-[acp] methyl ester. 3-Ketoglutaryl-[acp] methyl ester + NADPH + H+ <=> 3-Hydroxyglutaryl-[acp] methyl ester + NADP+ (R10116, EC 1.1.1.100). Catalysed by 3-oxoacyl-[acyl-carrier protein] reductase: FH508_0001595, FH508_0002040, FH508_0004605, fabG (FH508_0005320), FH508_0005845, FH508_0008310, FH508_0009470, FH508_0011095, fabG (FH508_0011335).
4. 3-Hydroxyglutaryl-[acp] methyl ester => Enoylglutaryl-[acp] methyl ester. 3-Hydroxyglutaryl-[acp] methyl ester <=> Enoylglutaryl-[acp] methyl ester + H2O (R10117, EC 4.2.1.59). Catalysed by 3-hydroxyacyl-[acyl-carrier-protein] dehydratase: fabZ (FH508_0002825), fabZ (FH508_0015045).
5. Enoylglutaryl-[acp] methyl ester => Glutaryl-[acp] methyl ester. Enoylglutaryl-[acp] methyl ester + NADPH + H+ <=> Glutaryl-[acp] methyl ester + NADP+ (R10118, EC 1.3.1.10). Catalysed by enoyl-[acyl-carrier protein] reductase I: FH508_0007745.
6. Glutaryl-[acp] methyl ester => 3-Ketopimeloyl-[acp] methyl ester. Glutaryl-[acp] methyl ester + Malonyl-[acyl-carrier protein] <=> 3-Ketopimeloyl-[acp] methyl ester + CO2 + Acyl-carrier protein (R10119, EC 2.3.1.179). Catalysed by 3-oxoacyl-[acyl-carrier-protein] synthase II: fabF, FH508_0017025.
7. 3-Ketopimeloyl-[acp] methyl ester => 3-Hydroxypimeloyl-[acp] methyl ester. 3-Ketopimeloyl-[acp] methyl ester + NADPH + H+ <=> 3-Hydroxypimeloyl-[acp] methyl ester + NADP+ (R10120, EC 1.1.1.100). Catalysed by 3-oxoacyl-[acyl-carrier protein] reductase: FH508_0001595, FH508_0002040, FH508_0004605, fabG, FH508_0005845, FH508_0008310, FH508_0009470, FH508_0011095.
8. 3-Hydroxypimeloyl-[acp] methyl ester => Enoylpimeloyl-[acp] methyl ester. 3-Hydroxypimeloyl-[acp] methyl ester <=> Enoylpimeloyl-[acp] methyl ester + H2O (R10121, EC 4.2.1.59). Catalysed by 3-hydroxyacyl-[acyl-carrier-protein] dehydratase: fabZ.
9. Enoylpimeloyl-[acp] methyl ester => Pimeloyl-[acyl-carrier protein] methyl ester. Enoylpimeloyl-[acp] methyl ester + NADPH + H+ <=> Pimeloyl-[acyl-carrier protein] methyl ester + NADP+ (R10122, EC 1.3.1.10). Catalysed by enoyl-[acyl-carrier protein] reductase I: FH508_0007745.
10. Pimeloyl-[acyl-carrier protein] methyl ester => Pimeloyl-[acyl-carrier protein]. Reaction R09725. No gene is listed for this step.

Reaction sequence 16 (genes listed for only part of it):
1. Uroporphyrinogen III => Precorrin 2. Reaction R03194 (cobA), as in step 6 of reaction sequence 3.
2. Precorrin 2 => Precorrin 3A. S-Adenosyl-L-methionine + Precorrin 2 <=> S-Adenosyl-L-homocysteine + Precorrin 3A + H+ (R03948, EC 2.1.1.130). Catalysed by precorrin-2/cobalt-factor-2 C20-methyltransferase: cobI.
3. Precorrin 3A => Precorrin 3B. Reaction R05217. No gene is listed for this step.
4. Precorrin 3B => Precorrin 4. Reaction R05180. No gene is listed for this step.
5. Precorrin 4 => Precorrin 5. S-Adenosyl-L-methionine + Precorrin 4 <=> S-Adenosyl-L-homocysteine + Precorrin 5 (R05181, EC 2.1.1.133). Catalysed by precorrin-4/cobalt-precorrin-4 C11-methyltransferase: cobM.
6. Precorrin 5 => Precorrin 6X. Reaction R05219. No gene is listed for this step.
7. Precorrin 6X => Precorrin 6Y. Precorrin 6Y + NADP+ <=> Precorrin 6X + NADPH + H+ (R05150, EC 1.3.1.54). Catalysed by precorrin-6A/cobalt-precorrin-6A reductase: cobK.
8. Precorrin 6Y => Precorrin 8X. 2 S-Adenosyl-L-methionine + Precorrin 6Y <=> 2 S-Adenosyl-L-homocysteine + Precorrin 8X + CO2 (R05149, EC 2.1.1.132). Catalysed by precorrin-6B C5,15-methyltransferase / cobalt-precorrin-6B C5,C15-methyltransferase: cbiE.
9. Precorrin 8X <=> Hydrogenobyrinate (R05177, EC 5.4.99.61). Catalysed by precorrin-8X/cobalt-precorrin-8 methylmutase: FH508_0014475.
10. Hydrogenobyrinate => Hydrogenobyrinate a,c diamide. Hydrogenobyrinate + 2 L-Glutamine + 2 ATP + 2 H2O <=> Hydrogenobyrinate a,c diamide + 2 Orthophosphate + 2 L-Glutamate + 2 ADP (R05224, EC 6.3.5.9). Catalysed by cobyrinic acid a,c-diamide synthase: FH508_0014445.
11. Hydrogenobyrinate a,c diamide => Cob(II)yrinate a,c diamide. Reaction R05227. No gene is listed for this step.

Reaction sequence 17:
1. L-Glutamine => Carbamoyl phosphate. 2 ATP + L-Glutamine + HCO3- + H2O <=> 2 ADP + Orthophosphate + L-Glutamate + Carbamoyl phosphate (R00575, EC 6.3.5.5). Catalysed by carbamoyl-phosphate synthase large subunit: carB (FH508_0005055); carbamoyl-phosphate synthase small subunit: FH508_0005050.
2. Carbamoyl phosphate => N-Carbamoyl-L-aspartate. Carbamoyl phosphate + L-Aspartate <=> Orthophosphate + N-Carbamoyl-L-aspartate (R01397, EC 2.1.3.2). Catalysed by aspartate carbamoyltransferase catalytic subunit: FH508_0005040.
3. N-Carbamoyl-L-aspartate => (S)-Dihydroorotate. (S)-Dihydroorotate + H2O <=> N-Carbamoyl-L-aspartate (R01993, EC 3.5.2.3). Catalysed by dihydroorotase: FH508_0005045.
4. (S)-Dihydroorotate => Orotate. (S)-Dihydroorotate + NAD+ <=> Orotate + H+ + NADH (R01869, EC 1.3.1.14). Catalysed by dihydroorotate dehydrogenase electron transfer subunit: FH508_0005060; dihydroorotate dehydrogenase (NAD+) catalytic subunit: FH508_0005065.
5. Orotate + 5-Phospho-alpha-D-ribose 1-diphosphate => Orotidine 5'-phosphate. Orotidine 5'-phosphate + Diphosphate <=> Orotate + 5-Phospho-alpha-D-ribose 1-diphosphate (R01870, EC 2.4.2.10). Catalysed by orotate phosphoribosyltransferase: pyrE (FH508_0005075).
6. Orotidine 5'-phosphate => UMP. Orotidine 5'-phosphate <=> UMP + CO2 (R00965, EC 4.1.1.23). Catalysed by orotidine-5'-phosphate decarboxylase: pyrF (FH508_0005070).

Reaction sequence 18 (genes listed for only part of it):
1. L-Tryptophan => L-Formylkynurenine. Reaction R00678. No gene is listed for this step.
2. L-Formylkynurenine => L-Kynurenine. Reaction R01959. No gene is listed for this step.
3. L-Kynurenine => 3-Hydroxy-L-kynurenine. Reaction R01960. No gene is listed for this step.
4. 3-Hydroxy-L-kynurenine => 3-Hydroxyanthranilate. 3-Hydroxy-L-kynurenine + H2O <=> 3-Hydroxyanthranilate + L-Alanine (R02668, EC 3.7.1.3). Catalysed by kynureninase: kynU (FH508_0003660).
5. 3-Hydroxyanthranilate => 2-Amino-3-carboxymuconate semialdehyde. 3-Hydroxyanthranilate + Oxygen <=> 2-Amino-3-carboxymuconate semialdehyde (R02665, EC 1.13.11.6). Catalysed by 3-hydroxyanthranilate 3,4-dioxygenase: FH508_0003670.
6. 2-Amino-3-carboxymuconate semialdehyde => Quinolinate. Quinolinate + H2O <=> 2-Amino-3-carboxymuconate semialdehyde (R04293). Non-enzymatic.
7. Quinolinate => Nicotinate D-ribonucleotide. Reaction R03348 (nadC), as in step 3 of reaction sequence 5.
8. Nicotinate D-ribonucleotide => Deamino-NAD+. Reaction R03005 (FH508_0016360), as in step 4 of reaction sequence 5.
9. Deamino-NAD+ => NAD+. Reaction R00189 (nadE), as in step 5 of reaction sequence 5.

Reaction sequence 19 (genes listed for only part of it):
1. L-Valine <=> 3-Methyl-2-oxobutanoic acid. L-Valine + 2-Oxoglutarate <=> 3-Methyl-2-oxobutanoic acid + L-Glutamate (R01214, EC 2.6.1.42). Catalysed by branched-chain amino acid aminotransferase: FH508_0006890.
2. 3-Methyl-2-oxobutanoic acid => 2-Dehydropantoate. 5,10-Methylenetetrahydrofolate + 3-Methyl-2-oxobutanoic acid + H2O <=> Tetrahydrofolate + 2-Dehydropantoate (R01226, EC 2.1.2.11). Catalysed by 3-methyl-2-oxobutanoate hydroxymethyltransferase: panB (FH508_0008035).
3. 2-Dehydropantoate => (R)-Pantoate. Reaction R02472. No gene is listed for this step.
4. New starting compound: L-Aspartate => beta-Alanine. L-Aspartate <=> beta-Alanine + CO2 (R00489, EC 4.1.1.11). Catalysed by aspartate 1-decarboxylase: panD (FH508_0008045).
5. (R)-Pantoate + beta-Alanine => Pantothenate. ATP + (R)-Pantoate + beta-Alanine <=> AMP + Diphosphate + Pantothenate (R02473, EC 6.3.2.1). Catalysed by pantoate--beta-alanine ligase: panC (FH508_0008040).

Reaction sequence 20 (genes listed for only part of it):
1. Pimeloyl-[acyl-carrier protein] => 8-Amino-7-oxononanoate. Reaction R10124. No gene is listed for this step.
2. New starting compound: Pimeloyl-CoA => 8-Amino-7-oxononanoate. Reaction R03210. No gene is listed for this step.
3. 8-Amino-7-oxononanoate => 7,8-Diaminononanoate. S-Adenosyl-L-methionine + 8-Amino-7-oxononanoate <=> S-Adenosyl-4-methylthio-2-oxobutanoate + 7,8-Diaminononanoate (R03231, EC 2.6.1.62). Catalysed by adenosylmethionine---8-amino-7-oxononanoate aminotransferase: bioA (FH508_0014585).
4. 7,8-Diaminononanoate => Dethiobiotin. ATP + 7,8-Diaminononanoate + CO2 <=> ADP + Orthophosphate + Dethiobiotin (R03182, EC 6.3.3.3). Catalysed by dethiobiotin synthetase: bioD (FH508_0014590).
5. Dethiobiotin => Biotin. Dethiobiotin + Sulfur donor + 2 S-Adenosyl-L-methionine + 2 e- + 2 H+ <=> Biotin + 2 L-Methionine + 2 5'-Deoxyadenosine (R01078, EC 2.8.1.6). Catalysed by biotin synthase: bioB (FH508_0014575).

Reaction sequence 21 (genes listed for only part of it):
1. Glycine + NAD+ => ADP-5-ethyl-4-methylthiazole-2-carboxylate. Reaction R12026. No gene is listed for this step.
2. ADP-5-ethyl-4-methylthiazole-2-carboxylate => 2-(2-Carboxy-4-methylthiazol-5-yl)ethyl phosphate. Reaction R10711. No gene is listed for this step.
3. New starting compound: Aminoimidazole ribotide => 4-Amino-2-methyl-5-(phosphooxymethyl)pyrimidine. Aminoimidazole ribotide + S-Adenosyl-L-methionine <=> 4-Amino-2-methyl-5-(phosphooxymethyl)pyrimidine + 5'-Deoxyadenosine + L-Methionine + Formate + CO (R03472, EC 4.1.99.17). Catalysed by phosphomethylpyrimidine synthase: thiC (FH508_0001030).
4. 4-Amino-2-methyl-5-(phosphooxymethyl)pyrimidine => 4-Amino-5-hydroxymethyl-2-methylpyrimidine diphosphate. ATP + 4-Amino-2-methyl-5-(phosphooxymethyl)pyrimidine <=> ADP + 4-Amino-5-hydroxymethyl-2-methylpyrimidine diphosphate (R04509, EC 2.7.4.7). Catalysed by hydroxymethylpyrimidine/phosphomethylpyrimidine kinase: thiD (FH508_0018090).
5. 4-Amino-5-hydroxymethyl-2-methylpyrimidine diphosphate + 2-(2-Carboxy-4-methylthiazol-5-yl)ethyl phosphate => Thiamin monophosphate. 4-Amino-5-hydroxymethyl-2-methylpyrimidine diphosphate + 2-(2-Carboxy-4-methylthiazol-5-yl)ethyl phosphate <=> Thiamin monophosphate + Diphosphate + CO2 (R10712, EC 2.5.1.3). Catalysed by thiamine-phosphate pyrophosphorylase: thiE (FH508_0018095).
6. Thiamin monophosphate => Thiamin diphosphate. Reaction R00617. No gene is listed for this step.

Reaction sequence 22:
1. L-Glutamate => gamma-L-Glutamyl-L-cysteine. ATP + L-Glutamate + L-Cysteine <=> ADP + Orthophosphate + gamma-L-Glutamyl-L-cysteine (R00894, EC 6.3.2.2). Catalysed by glutamate---cysteine ligase: gshAB (FH508_0011475).
2. gamma-L-Glutamyl-L-cysteine => Glutathione. ATP + gamma-L-Glutamyl-L-cysteine + Glycine <=> ADP + Orthophosphate + Glutathione (R00497, EC 6.3.2.3). Catalysed by glutamate---cysteine ligase / glutathione synthase: gshAB.

Further reactions:
Adenylyl-[sulfur-carrier protein] => Thiocarboxy-[sulfur-carrier protein]. [Enzyme]-S-sulfanylcysteine + Adenylyl-[sulfur-carrier protein] + Reduced acceptor <=> AMP + Thiocarboxy-[sulfur-carrier protein] + [Enzyme]-cysteine + Acceptor (R07461, EC 2.8.1.4). Catalysed by tRNA uracil 4-sulfurtransferase: thiI (FH508_0018105).
2-Methoxy-6-all-trans-polyprenyl-1,4-benzoquinol => 5-Methoxy-2-methyl-3-(all-trans-polyprenyl)benzene-1,4-diol. S-Adenosyl-L-methionine + 2-Methoxy-6-all-trans-polyprenyl-1,4-benzoquinol <=> S-Adenosyl-L-homocysteine + 5-Methoxy-2-methyl-3-(all-trans-polyprenyl)benzene-1,4-diol (R09737, EC 2.1.1.201). Catalysed by demethylmenaquinone methyltransferase / 2-methoxy-6-polyprenyl-1,4-benzoquinol methylase: FH508_0007870.
7,8-Dihydroneopterin => 6-(Hydroxymethyl)-7,8-dihydropterin. 7,8-Dihydroneopterin <=> Glycolaldehyde + 6-(Hydroxymethyl)-7,8-dihydropterin (R03504, EC 4.1.2.25). Catalysed by 7,8-dihydroneopterin aldolase/epimerase/oxygenase: folB (FH508_0000525).
6-(Hydroxymethyl)-7,8-dihydropterin => Dihydropteroate. 6-(Hydroxymethyl)-7,8-dihydropterin + 4-Aminobenzoate <=> Dihydropteroate + H2O (R03066, EC 2.5.1.15). Catalysed by dihydropteroate synthase: folP (FH508_0000520).
6-Hydroxymethyl-7,8-dihydropterin diphosphate => Dihydropteroate. 6-Hydroxymethyl-7,8-dihydropterin diphosphate + 4-Aminobenzoate <=> Diphosphate + Dihydropteroate (R03067, EC 2.5.1.15). Catalysed by dihydropteroate synthase: folP.
Dihydropteroate => Dihydrofolate. ATP + Dihydropteroate + L-Glutamate <=> ADP + Orthophosphate + Dihydrofolate (R02237, EC 6.3.2.12, 6.3.2.17). Catalysed by dihydrofolate synthase / folylpolyglutamate synthase: FH508_0016850.
Dihydrofolate <=> Tetrahydrofolate. Tetrahydrofolate + NAD+ <=> Dihydrofolate + NADH + H+ (R00936, EC 1.5.1.3). Catalysed by dihydrofolate reductase: FH508_0012365.
Dihydrofolate <=> Tetrahydrofolate. Tetrahydrofolate + NADP+ <=> Dihydrofolate + NADPH + H+ (R00939, EC 1.5.1.3). Catalysed by dihydrofolate reductase: FH508_0012365.
2-Oxo-3-hydroxy-4-phosphobutanoate <=> O-Phospho-4-hydroxy-L-threonine. O-Phospho-4-hydroxy-L-threonine + 2-Oxoglutarate <=> 2-Oxo-3-hydroxy-4-phosphobutanoate + L-Glutamate (R05085, EC 2.6.1.52). Catalysed by phosphoserine aminotransferase: serC (FH508_0015745).
Thiamine => Thiamin diphosphate. ATP + Thiamine <=> AMP + Thiamin diphosphate (R00619, EC 2.7.6.2). Catalysed by thiamine pyrophosphokinase: FH508_0005235.
3-Aminopropanal => beta-Alanine. 3-Aminopropanal + NAD+ + H2O <=> beta-Alanine + NADH + H+ (R00904, EC 1.2.1.3). Catalysed by aldehyde dehydrogenase (NAD+): FH508_0003850, FH508_0009475.
8-Amino-7-(carboxyamino)nonanoate => Dethiobiotin. 8-Amino-7-(carboxyamino)nonanoate + ATP <=> Dethiobiotin + ADP + Orthophosphate (R12934, EC 6.3.3.3). Catalysed by dethiobiotin synthetase: bioD.
[Lipoyl-carrier protein E2]-N6-octanoyl-L-lysine => Enzyme N6-(dihydrolipoyl)lysine. [Lipoyl-carrier protein E2]-N6-octanoyl-L-lysine + [Fe-S] cluster scaffold protein carrying a [4Fe-4S]2+ cluster + 2 S-Adenosyl-L-methionine + 2 Reduced [2Fe-2S] ferredoxin + 8 H+ <=> Enzyme N6-(dihydrolipoyl)lysine + [Fe-S] cluster scaffold protein + 2 Hydrogen sulfide + 4 Fe2+ + 2 L-Methionine + 2 5'-Deoxyadenosine + 2 Oxidized [2Fe-2S] ferredoxin (R12423, EC 2.8.1.8). Catalysed by lipoyl synthase: lipA.
D-Ribose 5-phosphate + D-Glyceraldehyde 3-phosphate + L-Glutamine => Pyridoxal phosphate. D-Ribose 5-phosphate + D-Glyceraldehyde 3-phosphate + L-Glutamine <=> Pyridoxal phosphate + L-Glutamate + 3 H2O + Orthophosphate (R10089, EC 4.3.3.6). Catalysed by pyridoxal 5'-phosphate synthase pdxS subunit: pdxS (FH508_0000105); pyridoxal 5'-phosphate synthase pdxT subunit: pdxT (FH508_0000110).
4-Amino-4-deoxychorismate => 4-Aminobenzoate. 4-Amino-4-deoxychorismate <=> 4-Aminobenzoate + Pyruvate (R05553, EC 4.1.3.38). Catalysed by 4-amino-4-deoxychorismate lyase: pabC (FH508_0000515).
Phylloquinone => Phylloquinol. Phylloquinone + NADH + H+ <=> Phylloquinol + NAD+ (R03816, EC 1.6.5.2). Catalysed by NAD(P)H dehydrogenase (quinone): FH508_0008365.
Heme => Heme O. Heme + H2O + trans,trans-Farnesyl diphosphate <=> Heme O + Diphosphate (R07411, EC 2.5.1.141). Catalysed by heme o synthase: cyoE (FH508_0004735), cyoE (FH508_0015690).
Heme O => Heme A. Heme O + H2O + 2 Acceptor <=> Heme A + 2 Reduced acceptor (R07412, EC 1.17.99.9). Catalysed by heme a synthase: FH508_0004730.
GTP => 7,8-Dihydroneopterin 3'-triphosphate. GTP + H2O <=> 7,8-Dihydroneopterin 3'-triphosphate + Formate (R00424, EC 3.5.4.16). Catalysed by GTP cyclohydrolase IA: folE (FH508_0007855).
4-Methyl-5-(2-phosphooxyethyl)thiazole + 4-Amino-5-hydroxymethyl-2-methylpyrimidine diphosphate => Thiamin monophosphate. 4-Amino-5-hydroxymethyl-2-methylpyrimidine diphosphate + 4-Methyl-5-(2-phosphooxyethyl)thiazole <=> Diphosphate + Thiamin monophosphate (R03223, EC 2.5.1.3). Catalysed by thiamine-phosphate pyrophosphorylase: thiE.
Menaquinone => Menaquinol. Menaquinone + H+ + NADH <=> Menaquinol + NAD+ (R02964, EC 1.6.5.2). Catalysed by NAD(P)H dehydrogenase (quinone): FH508_0008365.
NAD+ => NADP+. ATP + NAD+ <=> ADP + NADP+ (R00104, EC 2.7.1.23). Catalysed by NAD+ kinase: FH508_0003570.
Dihydrofolate <=> Folate. Dihydrofolate + NAD+ <=> Folate + NADH + H+ (R02235, EC 1.5.1.3). Catalysed by dihydrofolate reductase: FH508_0012365.
Folate => Tetrahydrofolate. Tetrahydrofolate + 2 NAD+ <=> Folate + 2 NADH + 2 H+ (R00937, EC 1.5.1.3). Catalysed by dihydrofolate reductase: FH508_0012365.
Tetrahydrofolate <=> THF-L-glutamate. ATP + Tetrahydrofolate + L-Glutamate <=> ADP + Orthophosphate + THF-L-glutamate (R00942, EC 6.3.2.17). Catalysed by dihydrofolate synthase / folylpolyglutamate synthase: FH508_0016850.
Folate => Tetrahydrofolate. Tetrahydrofolate + 2 NADP+ <=> Folate + 2 NADPH + 2 H+ (R00940, EC 1.5.1.3). Catalysed by dihydrofolate reductase: FH508_0012365.
Dihydrofolate <=> Folate. Dihydrofolate + NADP+ <=> Folate + NADPH + H+ (R02236, EC 1.5.1.3). Catalysed by dihydrofolate reductase: FH508_0012365.
4-Amino-5-hydroxymethyl-2-methylpyrimidine => 4-Amino-2-methyl-5-(phosphooxymethyl)pyrimidine. ATP + 4-Amino-5-hydroxymethyl-2-methylpyrimidine <=> ADP + 4-Amino-2-methyl-5-(phosphooxymethyl)pyrimidine (R03471, EC 2.7.1.49). Catalysed by hydroxymethylpyrimidine/phosphomethylpyrimidine kinase: thiD.
5-(2-Hydroxyethyl)-4-methylthiazole => 4-Methyl-5-(2-phosphooxyethyl)thiazole. ATP + 5-(2-Hydroxyethyl)-4-methylthiazole <=> ADP + 4-Methyl-5-(2-phosphooxyethyl)thiazole (R04448, EC 2.7.1.50). Catalysed by hydroxyethylthiazole kinase: thiM (FH508_0018085).
Enzyme N6-(dihydrolipoyl)lysine <=> Enzyme N6-(lipoyl)lysine. Enzyme N6-(dihydrolipoyl)lysine + NAD+ <=> Enzyme N6-(lipoyl)lysine + NADH + H+ (R07618, EC 1.8.1.4). Catalysed by dihydrolipoyl dehydrogenase: lpdA (FH508_0003835), lpdA (FH508_0004600), lpdA (FH508_0014720).
Pyridoxal <=> Pyridoxal phosphate. ATP + Pyridoxal <=> ADP + Pyridoxal phosphate (R00174, EC 2.7.1.35). Catalysed by pyridoxine kinase: thiD (FH508_0002370), thiD (FH508_0013985).
L-Methionine => S-Adenosyl-L-methionine. Orthophosphate + Diphosphate + S-Adenosyl-L-methionine <=> ATP + L-Methionine + H2O (R00177, EC 2.5.1.6). Catalysed by S-adenosylmethionine synthetase: metK (FH508_0018530).
Nicotinate => Nicotinate D-ribonucleotide. Nicotinate D-ribonucleotide + Diphosphate + ADP + Orthophosphate <=> Nicotinate + 5-Phospho-alpha-D-ribose 1-diphosphate + ATP + H2O + H+ (R01724, EC 6.3.4.21). Catalysed by nicotinate phosphoribosyltransferase: FH508_0021280.
Cob(I)alamin => Cobamide coenzyme. ATP + Cob(I)alamin <=> Triphosphate + Cobamide coenzyme (R01492, EC 2.5.1.17). Catalysed by cob(I)alamin adenosyltransferase: FH508_0002535, FH508_0022200; cob(I)alamin adenosyltransferase: FH508_0014425.
Pyridoxine <=> Pyridoxine phosphate. ATP + Pyridoxine <=> ADP + Pyridoxine phosphate (R01909, EC 2.7.1.35). Catalysed by pyridoxine kinase: thiD.
L-Cysteine => [Enzyme]-S-sulfanylcysteine. [Enzyme]-cysteine + L-Cysteine <=> [Enzyme]-S-sulfanylcysteine + L-Alanine (R07460, EC 2.8.1.7). Catalysed by cysteine desulfurase: FH508_0016505, FH508_0018110, FH508_0018755.
Octanoic acid => [Lipoyl-carrier protein E2]-N6-octanoyl-L-lysine. ATP + Octanoic acid + Lipoyl-carrier protein E2 <=> [Lipoyl-carrier protein E2]-N6-octanoyl-L-lysine + AMP + Diphosphate (R12429, EC 6.3.1.20). Catalysed by lipoate---protein ligase: FH508_0020070.
7,8-Dihydrobiopterin => Tetrahydrobiopterin. Tetrahydrobiopterin + NADP+ <=> 7,8-Dihydrobiopterin + NADPH + H+ (R11765, EC 1.5.1.3). Catalysed by dihydrofolate reductase: FH508_0012365.
THF-polyglutamate <=> THF-polyglutamate. ATP + THF-polyglutamate(n) + L-Glutamate <=> ADP + Orthophosphate + THF-polyglutamate(n+1) (R04241, EC 6.3.2.17). Catalysed by dihydrofolate synthase / folylpolyglutamate synthase: FH508_0016850.

Other genes on the map:
folK (FH508_0000530): 2-amino-4-hydroxy-6-hydroxymethyldihydropteridine diphosphokinase [K00950; EC 2.7.6.3]

The pathway described above: Biosynthesis of cofactors - Lysinibacillus sp. CD3-6
KEGG pathway lyc01240

Modules complete in this genome:
Adenine ribonucleotide biosynthesis, IMP => ADP,ATP (M00049)
Pyrimidine ribonucleotide biosynthesis, UMP => UDP/UTP,CDP/CTP (M00052)
C1-unit interconversion, prokaryotes (M00140)
NAD biosynthesis, aspartate => quinolinate => NAD (M00115)
Coenzyme A biosynthesis, pantothenate => CoA (M00120)
Cobalamin biosynthesis, cobyrinate a,c-diamide => cobalamin (M00122)
Siroheme biosynthesis, glutamyl-tRNA => siroheme (M00846)
Lipoic acid biosynthesis, animals and bacteria, octanoyl-ACP => dihydrolipoyl-H => dihydrolipoyl-E2 (M00883)
Molybdenum cofactor biosynthesis, GTP => molybdenum cofactor (M00880)
Heme biosynthesis, bacteria, glutamyl-tRNA => coproporphyrin III => heme (M00926)
Pyridoxal phosphate biosynthesis, R5P + glyceraldehyde-3P + glutamine => pyridoxal-P (M00916)
